One subsystem of S14_minglc_871_04-11-2021 (andreas-wagner-uzh/community-assembly-2022), a genome-scale metabolic model of an organism or community that the file does not name: 7 reactions.
The model file names no subsystems; reactions are grouped by the subsystem or pathway that their identifiers have in BiGG, VMH, KEGG or MetaCyc, so a group may be only a fragment of its pathway.

- Pyrroloquinoline-quinone + quin ⇌ 3dhq + PQQH2 in the cytosol. Quinate:pyrroloquinoline-quinone 5-oxidoreductase, no gene assigned.
- NAD + quin ⇌ NADH + H+ + 3dhq in the cytosol. Quinate:NAD+ 5-oxidoreductase, no gene assigned.
- Pyrroloquinoline-quinone + skm ⇌ PQQH2 + 3dhsk in the cytosol. Shikimate:pyrroloquinoline-quinone 5-oxidoreductase, no gene assigned.
- 2-Oxoglutarate + Pretyrosine ⇌ L-Glutamate + pphn in the cytosol. L-arogenate:2-oxoglutarate aminotransferase, no gene assigned.
- NH3 + chor → H2O + Pyruvate + anth in the cytosol. Chorismate pyruvate-lyase (amino-accepting), no gene assigned.
- NAD + Pretyrosine → NADH + CO2 + H+ + L-Tyrosine in the cytosol. L-arogenate:NAD+ oxidoreductase, no gene assigned.
- Pretyrosine → H2O + CO2 + L-Phenylalanine in the cytosol. L-Arogenate hydro-lyase (decarboxylating), no gene assigned.

Subsystem: Phenylalanine, tyrosine and tryptophan biosynthesis